Cardiolipin Biosynthesis CL(18:0/20:4(5Z,8Z,11Z,14Z)/22:5(4Z,7Z,10Z,13Z,16Z)/22:5(7Z,10Z,13Z,16Z,19Z)) (SMP0069731, PW070745)

Organism: Mus musculus
Category: Metabolic

Steps
1. NADH + Dihydroxyacetone phosphate + Hydrogen Ion => NAD + Glycerol 3-phosphate; catalyst: Glycerol-3-phosphate dehydrogenase [NAD(+)], cytoplasmic (Gpd1)
2. Stearoyl-CoA + Glycerol 3-phosphate => Coenzyme A + LPA(18:0/0:0); catalyst: Glycerol-3-phosphate acyltransferase 1, mitochondrial (Gpam)
3. LPA(18:0/0:0) + Arachidonyl-CoA => Coenzyme A + PA(18:0/20:4(5Z,8Z,11Z,14Z)); catalyst: 1-acyl-sn-glycerol-3-phosphate acyltransferase epsilon (Agpat5)
4. Transport: PA(18:0/20:4(5Z,8Z,11Z,14Z)) [Mitochondrial Outer Membrane] => PA(18:0/20:4(5Z,8Z,11Z,14Z)) [Mitochondrial Inner Membrane]
5. Cytidine triphosphate + PA(18:0/20:4(5Z,8Z,11Z,14Z)) => CDP-DG(18:0/20:4(5Z,8Z,11Z,14Z)) + Pyrophosphate; catalyst: Phosphatidate cytidylyltransferase 2 (Cds2); EC 2.7.7.41
6. CDP-DG(18:0/20:4(5Z,8Z,11Z,14Z)) + Glycerol 3-phosphate => PGP(18:0/20:4(5Z,8Z,11Z,14Z)) + Cytidine monophosphate; catalyst: CDP-diacylglycerol--glycerol-3-phosphate 3-phosphatidyltransferase, mitochondrial (Pgs1); EC 2.7.8.5
7. PGP(18:0/20:4(5Z,8Z,11Z,14Z)) + Water => PG(18:0/20:4(5Z,8Z,11Z,14Z)) + Phosphate; catalyst: Phosphatidylglycerophosphatase and protein-tyrosine phosphatase 1 (Ptpmt1)
8. PG(18:0/20:4(5Z,8Z,11Z,14Z)) + CDP-DG(22:5(4Z,7Z,10Z,13Z,16Z)/22:5(7Z,10Z,13Z,16Z,19Z)) => Cytidine monophosphate + CL(18:0/20:4(5Z,8Z,11Z,14Z)/22:5(4Z,7Z,10Z,13Z,16Z)/22:5(7Z,10Z,13Z,16Z,19Z)); catalyst: Cardiolipin synthase (CMP-forming) (Crls1)

Linked pathways
Glycolysis via Dihydroxyacetone phosphate

Proteins
Glycerol-3-phosphate acyltransferase 1, mitochondrial (Gpam, Q61586); Phosphatidylglycerophosphatase and protein-tyrosine phosphatase 1 (Ptpmt1, Q66GT5); CDP-diacylglycerol--glycerol-3-phosphate 3-phosphatidyltransferase, mitochondrial (Pgs1, Q8BHF7); Phosphatidate cytidylyltransferase 2 (Cds2, Q99L43); 1-acyl-sn-glycerol-3-phosphate acyltransferase epsilon (Agpat5, Q9D1E8); Cardiolipin synthase (CMP-forming) (Crls1, Q80ZM8); Glycerol-3-phosphate dehydrogenase [NAD(+)], cytoplasmic (Gpd1, P13707)

Metabolites
Arachidonyl-CoA; CDP-DG(18:0/20:4(5Z,8Z,11Z,14Z)); CDP-DG(22:5(4Z,7Z,10Z,13Z,16Z)/22:5(7Z,10Z,13Z,16Z,19Z)); CL(18:0/20:4(5Z,8Z,11Z,14Z)/22:5(4Z,7Z,10Z,13Z,16Z)/22:5(7Z,10Z,13Z,16Z,19Z)); Coenzyme A; Cytidine monophosphate; Cytidine triphosphate; Dihydroxyacetone phosphate; Glycerol 3-phosphate; Hydrogen Ion; LPA(18:0/0:0); NAD; NADH; PA(18:0/20:4(5Z,8Z,11Z,14Z)); PG(18:0/20:4(5Z,8Z,11Z,14Z)); PGP(18:0/20:4(5Z,8Z,11Z,14Z)); Phosphate; Pyrophosphate; Stearoyl-CoA; Water

Summary
Cardiolipin (CL) is an important component of the inner mitochondrial membrane where it constitutes about 20% of the total lipid composition. It is essential for the optimal function of numerous enzymes that are involved in mitochondrial energy metabolism (Wikipedia). Cardiolipin biosynthesis occurs mainly in the mitochondria, but there also exists an alternative synthesis route for CDP-diacylglycerol that takes place in the endoplasmic reticulum. This second route may supplement this pathway. All membrane-localized enzymes are coloured dark green in the image. First, dihydroxyacetone phosphate (or glycerone phosphate) from glycolysis is used by the cytosolic enzyme glycerol-3-phosphate dehydrogenase [NAD(+)] to synthesize sn-glycerol 3-phosphate. Second, the mitochondrial outer membrane enzyme glycerol-3-phosphate acyltransferase esterifies an acyl-group to the sn-1 position of sn-glycerol 3-phosphate to form 1-acyl-sn-glycerol 3-phosphate (lysophosphatidic acid or LPA). Third, the enzyme 1-acyl-sn-glycerol-3-phosphate acyltransferase converts LPA into phosphatidic acid (PA or 1,2-diacyl-sn-glycerol 3-phosphate) by esterifying an acyl-group to the sn-2 position of the glycerol backbone. PA is then transferred to the inner mitochondrial membrane to continue cardiolipin synthesis. Fourth, magnesium-dependent phosphatidate cytidylyltransferase catalyzes the conversion of PA into CDP-diacylglycerol. Fifth, CDP-diacylglycerol--glycerol-3-phosphate 3-phosphatidyltransferase synthesizes phosphatidylglycerophosphate (PGP). Sixth, phosphatidylglycerophosphatase and protein-tyrosine phosphatase dephosphorylates PGP to form phosphatidylglycerol (PG). Last, cardiolipin synthase catalyzes the synthesis of cardiolipin by transferring a phosphatidyl group from a second CDP-diacylglycerol to PG. It requires a divalent metal cation cofactor.